Path2Models BMID000000140840: Phosphonate and phosphinate metabolism
Organism: Helicobacter pylori (strain G27)
1 reaction and 1 gene.
The model assigns no subsystems; reactions are grouped by the KEGG pathway of their KEGG reaction, so a group may be only a fragment of its pathway. Arrows are two-way because the pipeline did not curate directions.

- H2O + hydrogen phosphonatoacetate(2-) <=> H(+) + acetate + phosphate in the intracellular. Phosphonoacetate phosphonohydrolase (EC 3.11.1.2), encoded by HPG27_826. KEGG R00318.